One subsystem of 260223_iJN1463_updated_6 (AzizBenA/iJN1463_plastic_producer), a genome-scale metabolic model of Pseudomonas putida KT2440: 10 reactions and 7 genes.
The model file names no subsystems; reactions are grouped by the subsystem or pathway that their identifiers have in BiGG, VMH, KEGG or MetaCyc, so a group may be only a fragment of its pathway.

1. Methylcrotonoyl-CoA carboxylase, EC 6.4.1.4
   3-Methylbut-2-enoyl-CoA + ATP + Bicarbonate -> 3-Methylglutaconyl-CoA + ADP + H+ + Phosphate  (cytosol)
   Genes: mccB [PP_4065] and mccA [PP_4067]

2. Methylglutaconyl-CoA hydratase, EC 4.2.1.18
   3-Methylglutaconyl-CoA + H2O -> Hydroxymethylglutaryl CoA  (cytosol)
   Genes: liuC [PP_4066]

3. 2-oxoisovalerate dehydrogenase (acylating; 4-methyl-2-oxopentaoate), EC 1.2.1.25
   4-Methyl-2-oxopentanoate + CoA + NAD+ <-> CO2 + Isovaleryl-CoA + NADH  (cytosol)
   Genes: bkdAA [PP_4401] and bkdAB [PP_4402] and bkdB [PP_4403] and lpdV [PP_4404]

4. 2-oxoisovalerate dehydrogenase (acylating; 3-methyl-2-oxobutanoate), EC 1.2.1.25
   3-Methyl-2-oxobutanoate + CoA + NAD+ -> CO2 + Isobutyryl-CoA + NADH  (cytosol)
   Genes: bkdAA [PP_4401] and bkdAB [PP_4402] and bkdB [PP_4403] and lpdV [PP_4404]

5. 2-oxoisovalerate dehydrogenase (acylating; 3-methyl-2-oxopentanoate), EC 1.2.1.25
   (S)-3-Methyl-2-oxopentanoate + CoA + NAD+ -> 2-Methylbutanoyl-CoA + CO2 + NADH  (cytosol)
   Genes: bkdAA [PP_4401] and bkdAB [PP_4402] and bkdB [PP_4403] and lpdV [PP_4404]

6. 2-oxoisovalerate dehydrogenase (acylating; 3-methyl-2-oxopentanoate), EC 1.3.99.3
   2-Methylbutanoyl-CoA + FAD -> Trans-2-Methylbut-2-enoyl-CoA + FADH2  (cytosol)

7. 2 Methylprop 2 enoyl CoA  2 Methylbut 2 enoyl CoA, EC 4.2.1.17
   Trans-2-Methylbut-2-enoyl-CoA + H2O -> (S)-3-Hydroxy-2-methylbutyryl-CoA  (cytosol)

8. 3 hydroxyacyl CoA dehydrogenase  2 Methylacetoacetyl CoA, EC 1.1.1.35, 1.1.1.178
   (S)-3-Hydroxy-2-methylbutyryl-CoA + NAD+ <-> 2-Methyl-3-acetoacetyl-CoA + H+ + NADH  (cytosol)

9. 2-Methylacetyl-CoA thiolase, EC 2.3.1.9, 2.3.1.16
   2-Methyl-3-acetoacetyl-CoA + CoA -> Acetyl-CoA + Propanoyl-CoA  (cytosol)

10. 3-hydroxyacyl-CoA dehydratase (3-hydroxyisobutyryl-CoA) (mitochondria), EC 4.2.1.17
   2-Methylprop-2-enoyl-CoA + H2O -> (S)-3-Hydroxyisobutyryl-CoA  (cytosol)

Subsystem: Valine, leucine and isoleucine degradation